Lysine biosynthesis in Latilactobacillus sakei
Subsystem of Lactobacillus sakei strain RI-499 (Tjmoutinho/Lactobacillus), a genome-scale metabolic model of Latilactobacillus sakei. It holds 3 reactions.
The model file names no subsystems; reactions are grouped by the subsystem or pathway that their identifiers have in BiGG, VMH, KEGG or MetaCyc, so a group may be only a fragment of its pathway.

1. rxn03012, EC 3.5.99.-
   L-2-Amino-6-oxopimelate => H2O + H+ + tetrahydrodipicolinate  (cytosol)

2. UDP-N-acetylmuramoyl-L-alanyl-D-glutamate:(L)-meso-2,6-diaminoheptanedioate gamma-ligase (ADP-forming), EC 6.3.2.13
   ATP + meso-2,6-Diaminopimelate + UDP-N-acetylmuramoyl-L-alanyl-D-glutamate => ADP + Phosphate + H+ + UDP-N-acetylmuramoyl-L-alanyl-D-gamma-glutamyl-meso-2-6-diaminopimelate  (cytosol)

3. UDP-N-acetylmuramoyl-L-alanyl-D-glutamyl-meso-2,6-diaminoheptanedioate:D-alanyl-D-alanine ligase(ADP-forming), EC 6.3.2.10, 6.3.2.15
   ATP + Ala-Ala + UDP-N-acetylmuramoyl-L-alanyl-D-gamma-glutamyl-meso-2-6-diaminopimelate => ADP + Phosphate + H+ + UDP-N-acetylmuramoyl-L-alanyl-D-glutamyl-6-carboxy-L-lysyl-D-alanyl- D-alanine  (cytosol)